One subsystem of Results_151015_negative_control_0.25_iMM904_NADcorrected_1127_FTHFLm (tlawrence3/Tasmanian-Devil), a genome-scale metabolic model of Saccharomyces cerevisiae S288C: 3 reactions and 4 genes.
The model file names no subsystems; reactions are grouped by the subsystem or pathway that their identifiers have in BiGG, VMH, KEGG or MetaCyc, so a group may be only a fragment of its pathway.

reaction | equation | compartment | EC | gene rule | PMID
Hydroxymethylglutaryl CoA synthase | Coenzyme_A + H + Hydroxymethylglutaryl_CoA ⇌ Acetoacetyl_CoA + Acetyl_CoA + H2O | cytosol | 2.3.3.10 | ERG13 [YML126C] | -
Cytochrome P450 lanosterol 14 alpha demethylase  NADP | 2 H + Lanosterol + 3 Nicotinamide adenine dinucleotide phosphate reduced + 3 O2 → 4 4 dimethylcholesta 8 14 24 trienol + Formate + 4 H2O + 3 NADP+ | cytosol | - | ERG11 [YHR007C] and NCP1 [YHR042W] | -
Squalene epoxidase  endoplasmic reticular  NADP | H + Nicotinamide adenine dinucleotide phosphate reduced + O2 + Squalene → S Squalene 2 3 epoxide + H2O + NADP+ | endoplasmic reticulum | 1.14.13.132, 1.14.14.17, 1.14.99.7 | ERG1 [YGR175C] and NCP1 [YHR042W] | -

Subsystem: Cholesterol metabolism